One subsystem of K. phaffi model iMT1026 Near - zero (bcoltman/Kphaffii_NearZero), a genome-scale metabolic model of Komagataella phaffii GS115: 9 reactions and 9 genes.

reaction | equation | compartment | EC | gene rule | PMID
fructose-1-phosphate kinase | ATP + D-Fructose 1-phosphate → H+ + ADP + D-Fructose 1,6-bisphosphate | cytosol | 2.7.1.56 | - | -
mannose-1-phosphate guanylyltransferase | H+ + GTP + D-Mannose 1-phosphate → Diphosphate + GDP-D-mannose | cytosol | 2.7.7.13 | PAS_chr2-1_0093 or PAS_chr3_0870 | -
phosphomannomutase | D-Mannose 1-phosphate ⇌ D-Mannose 6-phosphate | cytosol | 5.4.2.8 | PAS_chr2-2_0053 | -
mannose 6-phosphate reductase | H+ + NADPH + D-Mannose 6-phosphate → NADP + D-Mannitol 1-phosphate | cytosol | - | - | -
mannose-1-phosphate phosphatase | H2O + D-Mannitol 1-phosphate → Phosphate + D-Mannitol | cytosol | - | - | -
mannitol dehydrogenase | NAD+ + D-Mannitol → H+ + NADH + D-Mannose | cytosol | - | - | -
mannose-6-phosphate isomerase | D-Mannose 6-phosphate ⇌ D-Fructose 6-phosphate | cytosol | 5.3.1.8 | PAS_chr3_1115 | -
6-phosphofructo-2-kinase | ATP + D-Fructose 6-phosphate → H+ + ADP + beta-D-Fructose 2,6-bisphosphate | cytosol | 2.7.1.105 | PAS_chr2-1_0870 or PAS_chr2-2_0060 or PAS_chr4_0266 or PAS_FragB_0064 | -
Fructose-2,6-bisphosphate 2-phosphatase | H2O + beta-D-Fructose 2,6-bisphosphate → Phosphate + D-Fructose 6-phosphate | cytosol | 3.1.3.46 | PAS_chr2-1_0110 or PAS_chr2-1_0870 | -

Subsystem: Fructose and Mannose Metabolism